One subsystem of Lactobacillus plantarum strain Nizo2806 (Tjmoutinho/Lactobacillus), a genome-scale metabolic model of Lactiplantibacillus plantarum: 3 reactions and 3 genes.
The model file names no subsystems; reactions are grouped by the subsystem or pathway that their identifiers have in BiGG, VMH, KEGG or MetaCyc, so a group may be only a fragment of its pathway.

reaction | equation | compartment | EC | gene rule | PMID
glutamate racemase | L-Glutamate <-> D-Glutamate | cytosol | 5.1.1.3 | 1590_._218_._peg_._2612 or 1590_._218_._peg_._963 | -
UDP-N-acetylmuramoyl-L-alanine:D-glutamate ligase(ADP-forming) | ATP + D-Glutamate + UDP-N-acetylmuramoyl-L-alanine -> ADP + Phosphate + H+ + UDP-N-acetylmuramoyl-L-alanyl-D-glutamate | cytosol | 6.3.2.9 | 1590_._218_._peg_._973 | -
UDP-N-acetylmuramate:L-alanine ligase (ADP-forming) | ATP + L-Alanine + UDP-MurNAc -> ADP + Phosphate + H+ + UDP-N-acetylmuramoyl-L-alanine | cytosol | 6.3.2.8 | - | -

Subsystem: D-Glutamine and D-glutamate metabolism